model_1 (rafaefarrukh/BSc_Thesis): Nucleotide Salvage Pathway
Organism: an organism or community that the file does not name
103 reactions and 86 genes.
The model file names no subsystems; reactions are grouped by the subsystem or pathway that their identifiers have in BiGG, VMH, KEGG or MetaCyc, so a group may be only a fragment of its pathway.

1. 2',3'-cyclic-nucleotide phosphodiesterase (UMP) (periplasm) (23PDE2pp), EC 3.1.4.16
   2',3'-Cyclic UMP + H2O → 3 UMP + H+  (periplasm)
   Genes: BHNFPM_03821

2. 3'-nucleotidase (UMP) (periplasm) (3NTD2pp), EC 3.1.3.6
   3 UMP + H2O → Phosphate + Uridine  (periplasm)
   Genes: BHNFPM_03821

3. 2',3'-cyclic-nucleotide phosphodiesterase (CMP) (periplasm) (23PDE4pp), EC 3.1.4.16
   2',3'-Cyclic CMP + H2O → 3 CMP + H+  (periplasm)
   Genes: BHNFPM_03821

4. 3'-nucleotidase (CMP) (periplasm) (3NTD4pp), EC 3.1.3.6
   3 CMP + H2O → Cytidine + Phosphate  (periplasm)
   Genes: BHNFPM_03821

5. 2',3'-cyclic-nucleotide phosphodiesterase (AMP) (periplasm) (23PDE7pp), EC 3.1.4.16
   2',3'-Cyclic AMP + H2O → 3 AMP + H+  (periplasm)
   Genes: BHNFPM_03821

6. 3'-nucleotidase (AMP) (periplasm) (3NTD7pp), EC 3.1.3.6
   3 AMP + H2O → Adenosine + Phosphate  (periplasm)
   Genes: BHNFPM_03821

7. 2',3'-cyclic-nucleotide phosphodiesterase (GMP) (periplasm) (23PDE9pp), EC 3.1.4.16
   2',3'-Cyclic GMP + H2O → Guanosine 3 phosphate + H+  (periplasm)
   Genes: BHNFPM_03821

8. 3'-nucleotidase (GMP) (periplasm) (3NTD9pp), EC 3.1.3.6
   Guanosine 3 phosphate + H2O → Guanosine + Phosphate  (periplasm)
   Genes: BHNFPM_03821

9. Adenylate kinase (ADK1), EC 2.7.4.3
   AMP + ATP ⇌ 2 ADP  (cytosol)
   Genes: BHNFPM_00177

10. Adenylate cyclase (ADNCYC), EC 4.6.1.1
   ATP → CAMP + Diphosphate  (cytosol)
   Genes: BHNFPM_00591 or BHNFPM_01739

11. 3',5'-cyclic-nucleotide phosphodiesterase (PDE1), EC 3.1.4.17, 3.1.4.53
   CAMP + H2O → AMP + H+  (cytosol)
   Genes: BHNFPM_01786 or BHNFPM_04208

12. ADPribose diphosphatase (ADPRDP), EC 3.6.1.13
   ADPribose + H2O → AMP + 2 H+ + Alpha-D-Ribose 5-phosphate  (cytosol)
   Genes: BHNFPM_00846 or BHNFPM_01143 or BHNFPM_02365 or BHNFPM_02626 or BHNFPM_02787 or BHNFPM_03577 or BHNFPM_03995

13. Ap4A synthetase (AP4AS), EC 2.7.7
   2 ATP + H+ → P1,P4-Bis(5'-adenosyl) tetraphosphate + Diphosphate  (cytosol)
   Genes: BHNFPM_00518

14. Ap4A hydrolase (AP4AH), EC 3.6.1.41
   P1,P4-Bis(5'-adenosyl) tetraphosphate + H2O → 2 ADP + 2 H+  (cytosol)
   Genes: BHNFPM_00717 or BHNFPM_01076 or BHNFPM_02448

15. ATP amine hydrolysis (spontaneous) (ATPHs), EC 3.5.4.17, 3.5.4.18
   ATP + H2O + H+ → ITP + Ammonium  (cytosol)
   Genes: none (spontaneous)

16. Nucleoside-triphosphatase (ITP) (NTP10), EC 3.6.1.5
   H2O + ITP → H+ + IDP + Phosphate  (cytosol)
   Genes: BHNFPM_02615 or BHNFPM_03287

17. Nucleoside triphosphate pyrophosphorylase (itp) (NTPP9), EC 3.6.1.-, 3.6.1.8, 3.6.1.9
   H2O + ITP → H+ + IMP + Diphosphate  (cytosol)
   Genes: BHNFPM_00077 or BHNFPM_03150

18. Cytidylate kinase (CMP) (CYTK1), EC 2.7.4.14, 2.7.4.25
   ATP + CMP ⇌ ADP + CDP  (cytosol)
   Genes: BHNFPM_02731

19. CDP phosphohydrolase (CDPPH), EC 3.6.1.5, 3.6.1.6
   CDP + H2O → CMP + H+ + Phosphate  (cytosol)
   Genes: BHNFPM_00294

20. Nucleoside-diphosphate kinase (ATP:CDP) (NDPK3), EC 2.7.4.6
   ATP + CDP ⇌ ADP + CTP  (cytosol)
   Genes: BHNFPM_02712

21. Nucleoside-triphosphatase (CTP) (NTP5), EC 3.6.1.15, 3.6.1.5
   CTP + H2O → CDP + H+ + Phosphate  (cytosol)
   Genes: BHNFPM_02615 or BHNFPM_03151

22. Ribonucleoside-diphosphate reductase (CDP) (RNDR3), EC 1.17.4.1
   CDP + Reduced thioredoxin → DCDP + H2O + Oxidized thioredoxin  (cytosol)
   Genes: BHNFPM_01777 or BHNFPM_01778 or BHNFPM_02872 or BHNFPM_03281 or BHNFPM_03506 or (BHNFPM_03532 and BHNFPM_01777)

23. Cytidylate kinase (dCMP) (CYTK2), EC 2.7.4.13, 2.7.4.14, 2.7.4.25
   ATP + DCMP ⇌ ADP + DCDP  (cytosol)
   Genes: BHNFPM_02731

24. Nucleoside-diphosphate kinase (ATP:dCDP) (NDPK7), EC 2.7.4.6
   ATP + DCDP ⇌ ADP + DCTP  (cytosol)
   Genes: BHNFPM_02712

25. Nucleoside triphosphate pyrophosphorylase (dctp) (NTPP3), EC 3.6.1.12, 3.6.1.65, 3.6.1.9
   DCTP + H2O → DCMP + H+ + Diphosphate  (cytosol)
   Genes: BHNFPM_00077 or BHNFPM_00763 or BHNFPM_01143 or BHNFPM_01166 or BHNFPM_02693 or BHNFPM_03723

26. 5'-nucleotidase (dCMP) (NTD3), EC 3.1.3.5, 3.1.3.89
   DCMP + H2O → Deoxycytidine + Phosphate  (cytosol)
   Genes: BHNFPM_03750 or BHNFPM_03821

27. Deoxycytidine deaminase (DCYTD), EC 3.5.4.5
   Deoxycytidine + H2O + H+ → Deoxyuridine + Ammonium  (cytosol)
   Genes: BHNFPM_00220 or BHNFPM_02970

28. Deoxyuridine kinase (ATP:Deoxyuridine) (DURIK1), EC 2.7.1.145, 2.7.1.21
   ATP + Deoxyuridine → ADP + DUMP + H+  (cytosol)
   Genes: BHNFPM_04170

29. 5'-nucleotidase (dUMP) (NTD1), EC 3.1.3.5, 3.1.3.89
   DUMP + H2O → Deoxyuridine + Phosphate  (cytosol)
   Genes: BHNFPM_02282 or BHNFPM_02446 or BHNFPM_02797 or BHNFPM_03750 or BHNFPM_03821

30. Deoxyuridine phosphorylase (DURIPP), EC 2.4.2.1, 2.4.2.2, 2.4.2.3, 2.4.2.4
   Deoxyuridine + Phosphate ⇌ 2-Deoxy-D-ribose 1-phosphate + Uracil  (cytosol)
   Genes: BHNFPM_02780

31. Purine-nucleoside phosphorylase (Deoxyadenosine) (PUNP2), EC 2.4.2.1
   Deoxyadenosine + Phosphate ⇌ 2-Deoxy-D-ribose 1-phosphate + Adenine  (cytosol)
   Genes: BHNFPM_02595 or BHNFPM_02781

32. Purine-nucleoside phosphorylase (Deoxyguanosine) (PUNP4), EC 2.4.2.1, 2.4.2.4
   Deoxyguanosine + Phosphate ⇌ 2-Deoxy-D-ribose 1-phosphate + Guanine  (cytosol)
   Genes: BHNFPM_02595 or BHNFPM_02781

33. Purine-nucleoside phosphorylase (Deoxyinosine) (PUNP6), EC 2.4.2.1, 2.4.2.4
   Deoxyinosine + Phosphate ⇌ 2-Deoxy-D-ribose 1-phosphate + Hypoxanthine  (cytosol)
   Genes: BHNFPM_02595 or BHNFPM_02781

34. Thymidine phosphorylase (TMDPP), EC 2.4.2.2, 2.4.2.4
   Phosphate + Thymidine ⇌ 2-Deoxy-D-ribose 1-phosphate + Thymine  (cytosol)
   Genes: BHNFPM_02780

35. Hypoxanthine phosphoribosyltransferase (Hypoxanthine) (HXPRT), EC 2.4.2.8
   Hypoxanthine + 5-Phospho-alpha-D-ribose 1-diphosphate → IMP + Diphosphate  (cytosol)
   Genes: BHNFPM_00089

36. Purine-nucleoside phosphorylase (Inosine) (PUNP5), EC 2.4.2.1, 2.4.2.15
   Inosine + Phosphate ⇌ Hypoxanthine + Alpha-D-Ribose 1-phosphate  (cytosol)
   Genes: BHNFPM_02595 or BHNFPM_02781

37. Purine-nucleoside phosphorylase (Adenosine) (PUNP1), EC 2.4.2.1
   Adenosine + Phosphate ⇌ Adenine + Alpha-D-Ribose 1-phosphate  (cytosol)
   Genes: BHNFPM_00745 or BHNFPM_02595 or BHNFPM_02781

38. Adenine deaminase (ADD), EC 3.5.4.2
   Adenine + H2O + H+ → Hypoxanthine + Ammonium  (cytosol)
   Genes: BHNFPM_00434 or BHNFPM_00576 or BHNFPM_01434

39. Adenine phosphoribosyltransferase (ADPT), EC 2.4.2.7, 2.4.2.8
   Adenine + 5-Phospho-alpha-D-ribose 1-diphosphate → AMP + Diphosphate  (cytosol)
   Genes: BHNFPM_00066 or BHNFPM_03069

40. Purine-nucleoside phosphorylase (Guanosine) (PUNP3), EC 2.4.2.1, 2.4.2.15
   Guanosine + Phosphate ⇌ Guanine + Alpha-D-Ribose 1-phosphate  (cytosol)
   Genes: BHNFPM_02595 or BHNFPM_02781

41. Guanine phosphoribosyltransferase (GUAPRT), EC 2.4.2.22, 2.4.2.7, 2.4.2.8
   Guanine + 5-Phospho-alpha-D-ribose 1-diphosphate → GMP + Diphosphate  (cytosol)
   Genes: BHNFPM_00089

42. Guanylate kinase (GMP:ATP) (GK1), EC 2.7.4.8
   ATP + GMP ⇌ ADP + GDP  (cytosol)
   Genes: BHNFPM_01976

43. 5'-nucleotidase (GMP) (NTD9), EC 3.1.3.5
   GMP + H2O → Guanosine + Phosphate  (cytosol)
   Genes: BHNFPM_03821 or BHNFPM_03846

44. Purine-nucleoside phosphorylase (Xanthosine) (PUNP7), EC 2.4.2.-, 2.4.2.1
   Phosphate + Xanthosine ⇌ Alpha-D-Ribose 1-phosphate + Xanthine  (cytosol)
   Genes: BHNFPM_02595 or BHNFPM_02781

45. Pyrimidine-nucleoside phosphorylase (uracil) (PYNP2r), EC 2.4.2.2, 2.4.2.3
   Phosphate + Uridine ⇌ Alpha-D-Ribose 1-phosphate + Uracil  (cytosol)
   Genes: BHNFPM_02780

46. Uracil phosphoribosyltransferase (UPPRT), EC 2.4.2.9
   5-Phospho-alpha-D-ribose 1-diphosphate + Uracil → Diphosphate + UMP  (cytosol)
   Genes: BHNFPM_01962 or BHNFPM_04140

47. 5'-nucleotidase (UMP) (NTD2), EC 3.1.3.5
   H2O + UMP → Phosphate + Uridine  (cytosol)
   Genes: BHNFPM_02282 or BHNFPM_02446 or BHNFPM_02797 or BHNFPM_03821 or BHNFPM_03846

48. Uridine kinase  ATPUridine (URIK1), EC 2.7.1.213, 2.7.1.48
   ATP + Uridine → ADP + H+ + UMP  (cytosol)
   Genes: BHNFPM_02397 or BHNFPM_03035

49. UMP kinase (UMPK), EC 2.7.4.14, 2.7.4.22, 2.7.4.4
   ATP + UMP ⇌ ADP + UDP  (cytosol)
   Genes: BHNFPM_02059 or BHNFPM_02731

50. Uridine kinase (GTP:Uridine) (URIK2), EC 2.7.1.48
   GTP + Uridine → GDP + H+ + UMP  (cytosol)
   Genes: BHNFPM_02397 or BHNFPM_03035

51. Xanthine phosphoribosyltransferase (XPPT), EC 2.4.2.22, 2.4.2.8
   5-Phospho-alpha-D-ribose 1-diphosphate + Xanthine → Diphosphate + Xanthosine 5'-phosphate  (cytosol)
   Genes: BHNFPM_02409

52. 5'-nucleotidase (XMP) (NTD10), EC 3.1.3.5
   H2O + Xanthosine 5'-phosphate → Phosphate + Xanthosine  (cytosol)
   Genes: BHNFPM_03821

53. Xanthosine hydrolase (XTSNH), EC 3.2.2.1
   H2O + Xanthosine → D-Ribose + Xanthine  (cytosol)
   Genes: BHNFPM_00572 or BHNFPM_01772

54. Thymidylate synthase (TMDS), EC 2.1.1.45
   DUMP + 5,10-Methylenetetrahydrofolate → 7,8-Dihydrofolate + DTMP  (cytosol)
   Genes: BHNFPM_02625

55. DTMP kinase (DTMPK), EC 2.7.4.12, 2.7.4.13, 2.7.4.9
   ATP + DTMP ⇌ ADP + DTDP  (cytosol)
   Genes: BHNFPM_00048

56. Nucleoside-diphosphate kinase (ATP:dTDP) (NDPK4), EC 2.7.4.6
   ATP + DTDP ⇌ ADP + DTTP  (cytosol)
   Genes: BHNFPM_02712

57. Nucleoside triphosphate pyrophosphorylase (dttp) (NTPP7), EC 3.6.1.19, 3.6.1.9
   DTTP + H2O → DTMP + H+ + Diphosphate  (cytosol)
   Genes: BHNFPM_00077 or BHNFPM_00763 or BHNFPM_02693 or BHNFPM_03109

58. 5'-nucleotidase (dTMP) (NTD5), EC 3.1.3.35, 3.1.3.5, 3.1.3.89
   DTMP + H2O → Phosphate + Thymidine  (cytosol)
   Genes: BHNFPM_02282 or BHNFPM_02446 or BHNFPM_02797 or BHNFPM_03750 or BHNFPM_03821

59. Thymidine kinase (ATP:thymidine) (TMDK1), EC 2.7.1.145, 2.7.1.21
   ATP + Thymidine → ADP + DTMP + H+  (cytosol)
   Genes: BHNFPM_04170

60. Uridylate kinase (dUMP) (URIDK2r), EC 2.7.4.13, 2.7.4.4, 2.7.4.9
   ATP + DUMP ⇌ ADP + DUDP  (cytosol)
   Genes: BHNFPM_02059

61. Nucleoside-diphosphate kinase (ATP:dUDP) (NDPK6), EC 2.7.4.6
   ATP + DUDP ⇌ ADP + DUTP  (cytosol)
   Genes: BHNFPM_02712

62. DUTP diphosphatase (DUTPDP), EC 3.6.1.-, 3.6.1.23, 3.6.1.9
   DUTP + H2O → DUMP + H+ + Diphosphate  (cytosol)
   Genes: BHNFPM_00763

63. Nucleoside triphosphate pyrophosphorylase (ctp) (NTPP4), EC 3.6.1.65, 3.6.1.8, 3.6.1.9
   CTP + H2O → CMP + H+ + Diphosphate  (cytosol)
   Genes: BHNFPM_00077 or BHNFPM_01143 or BHNFPM_01166 or BHNFPM_02693 or BHNFPM_03723

64. Ribonucleoside triphosphate reductase  CTP (RNTR3), EC 1.17.4.2
   CTP + Reduced thioredoxin → DCTP + H2O + Oxidized thioredoxin  (cytosol)
   Genes: BHNFPM_03532

65. Diguanylate cyclase (DGUNC)
   2 GTP → Cyclic diguanosine monophosphate + 2 Diphosphate  (cytosol)
   Genes: BHNFPM_00292 or BHNFPM_03122 or BHNFPM_03206 or BHNFPM_03255 or BHNFPM_03713 or BHNFPM_03718 or BHNFPM_03876 or BHNFPM_04178 or BHNFPM_04395

66. GTP amine hydrolysis (spontaneous) (GTPHs)
   GTP + H2O + H+ → Ammonium + XTP  (cytosol)
   Genes: none (spontaneous)

67. Nucleoside triphosphate pyrophosphorylase (xtp) (NTPP11), EC 3.6.1.-, 3.6.1.66
   H2O + XTP → H+ + Diphosphate + Xanthosine 5'-phosphate  (cytosol)
   Genes: BHNFPM_03150

68. Guanylate cyclase (GUACYC), EC 4.6.1.1, 4.6.1.2
   GTP → 3',5'-Cyclic GMP + Diphosphate  (cytosol)
   Genes: BHNFPM_00400 or BHNFPM_04395 or BHNFPM_04438

69. 3',5'-cyclic-nucleotide phosphodiesterase (PDE4), EC 3.1.4.17, 3.1.4.35
   3',5'-Cyclic GMP + H2O → GMP + H+  (cytosol)
   Genes: BHNFPM_00292 or BHNFPM_04208 or BHNFPM_04395

70. Inosine hydrolase (INSH), EC 3.2.2.1, 3.2.2.2, 3.2.2.8
   H2O + Inosine → Hypoxanthine + D-Ribose  (cytosol)
   Genes: BHNFPM_00572 or BHNFPM_01772

71. Linear diguanylate phosphodiesterase (LDGUNPD)
   5-Phosphoguanylyl(3->5)guanosine + H2O → 2 GMP + H+  (cytosol)

72. Nucleoside diphosphatase  GDP (NDP3), EC 3.6.1.42, 3.6.1.5, 3.6.1.6
   GDP + H2O → GMP + H+ + Phosphate  (cytosol)
   Genes: BHNFPM_00294 or BHNFPM_01143

73. Nucleoside diphosphatase  UDP (NDP7), EC 3.1.3.2, 3.6.1.5, 3.6.1.6, 3.6.1.9
   H2O + UDP → H+ + Phosphate + UMP  (cytosol)
   Genes: BHNFPM_00294

74. Nucleoside-diphosphate kinase (ATP:GDP) (NDPK1), EC 2.7.4.6
   ATP + GDP ⇌ ADP + GTP  (cytosol)
   Genes: BHNFPM_02712

75. Nucleoside-diphosphate kinase (ATP:UDP) (NDPK2), EC 2.7.4.6
   ATP + UDP ⇌ ADP + UTP  (cytosol)
   Genes: BHNFPM_02712

76. Nucleoside triphosphate pyrophosphorylase (utp) (NTPP8), EC 3.6.1.8, 3.6.1.9
   H2O + UTP → H+ + Diphosphate + UMP  (cytosol)
   Genes: BHNFPM_00077 or BHNFPM_02693 or BHNFPM_03109

77. Ribonucleoside triphosphate reductase  UTP (RNTR4), EC 1.17.4.2
   Reduced thioredoxin + UTP → DUTP + H2O + Oxidized thioredoxin  (cytosol)
   Genes: BHNFPM_03532

78. Nicotinate-nucleotide adenylyltransferase (NNATr), EC 2.7.7.1, 2.7.7.18
   ATP + H+ + Nicotinate D-ribonucleotide ⇌ Deamino-NAD+ + Diphosphate  (cytosol)
   Genes: BHNFPM_03009

79. 5'-nucleotidase (CMP) (NTD4), EC 3.1.3.5, 3.1.3.91
   CMP + H2O → Cytidine + Phosphate  (cytosol)
   Genes: BHNFPM_03821 or BHNFPM_03846

80. Cytidine deaminase (CYTD), EC 3.5.4.5
   Cytidine + H2O + H+ → Ammonium + Uridine  (cytosol)
   Genes: BHNFPM_00220 or BHNFPM_00753 or BHNFPM_02970

81. ATP:cytidine 5'-phosphotransferase (CYTDK1), EC 2.7.1.213, 2.7.1.48
   ATP + Cytidine → ADP + CMP + H+  (cytosol)
   Genes: BHNFPM_03035

82. Cytidine kinase (GTP) (CYTDK2), EC 2.7.1.213, 2.7.1.48
   Cytidine + GTP → CMP + GDP + H+  (cytosol)
   Genes: BHNFPM_02397 or BHNFPM_03035

83. 5'-nucleotidase (AMP) (NTD7), EC 3.1.3.5
   AMP + H2O → Adenosine + Phosphate  (cytosol)
   Genes: BHNFPM_03821 or BHNFPM_03846

84. Adenosine kinase (ADNK1), EC 2.7.1.20, 2.7.1.74
   Adenosine + ATP → ADP + AMP + H+  (cytosol)
   Genes: BHNFPM_00026

85. Nucleoside-triphosphatase (GTP) (NTP3), EC 3.6.1.15, 3.6.1.5, 3.6.5.1, 3.6.5.2, 3.6.5.3, 3.6.5.4, 3.6.5.5, 3.6.5.6
   GTP + H2O → GDP + H+ + Phosphate  (cytosol)
   Genes: BHNFPM_00154 or BHNFPM_00155 or BHNFPM_01370 or BHNFPM_01785 or BHNFPM_02071 or BHNFPM_02590 or (BHNFPM_00154 and BHNFPM_02615 and BHNFPM_02825)

86. Nucleoside triphosphate pyrophosphorylase (gtp) (NTPP2), EC 3.6.1.-, 3.6.1.8, 3.6.1.9
   GTP + H2O → GMP + H+ + Diphosphate  (cytosol)
   Genes: BHNFPM_00077 or BHNFPM_01143 or BHNFPM_01778 or BHNFPM_02626 or BHNFPM_02693

87. Nucleoside triphosphate pyrophosphorylase (atp) (NTPP6), EC 3.6.1.8, 3.6.1.9
   ATP + H2O → AMP + H+ + Diphosphate  (cytosol)
   Genes: BHNFPM_00077 or BHNFPM_02693

88. Ribonucleoside-diphosphate reductase (ADP) (RNDR1), EC 1.17.4.1
   ADP + Reduced thioredoxin → DADP + H2O + Oxidized thioredoxin  (cytosol)
   Genes: BHNFPM_01777 or BHNFPM_01778 or BHNFPM_02872 or BHNFPM_03281 or BHNFPM_03506 or (BHNFPM_03532 and BHNFPM_01777)

89. Deoxyadenylate kinase (DADK), EC 2.7.4.11, 2.7.4.13, 2.7.4.3
   ATP + DAMP ⇌ ADP + DADP  (cytosol)
   Genes: BHNFPM_00177

90. Nucleoside-diphosphate kinase (ATP:dADP) (NDPK8), EC 2.7.4.6
   ATP + DADP ⇌ ADP + DATP  (cytosol)
   Genes: BHNFPM_02712

91. DATP amine hydrolysis (spontaneous) (DATPHs)
   DATP + H2O + H+ → DITP(4-) + Ammonium  (cytosol)
   Genes: none (spontaneous)

92. Nucleoside triphosphate pyrophosphorylase (ditp) (NTPP10), EC 3.6.1.-, 3.6.1.66
   DITP(4-) + H2O → DIMP C10H12N4O7P + H+ + Diphosphate  (cytosol)
   Genes: BHNFPM_00077 or BHNFPM_03150

93. 5'-nucleotidase (dIMP) (NTD12)
   DIMP C10H12N4O7P + H2O → Deoxyinosine + Phosphate  (cytosol)
   Genes: BHNFPM_03750

94. Nucleoside triphosphate pyrophosphorylase (datp) (NTPP5), EC 3.6.1.19, 3.6.1.9
   DATP + H2O → DAMP + H+ + Diphosphate  (cytosol)
   Genes: BHNFPM_00077 or BHNFPM_02693

95. 5'-nucleotidase (dAMP) (NTD6), EC 3.1.3.5, 3.1.3.89
   DAMP + H2O → Deoxyadenosine + Phosphate  (cytosol)
   Genes: BHNFPM_03750 or BHNFPM_03821

96. Ribonucleoside-diphosphate reductase (GDP) (RNDR2), EC 1.17.4.1
   GDP + Reduced thioredoxin → DGDP + H2O + Oxidized thioredoxin  (cytosol)
   Genes: BHNFPM_01777 or BHNFPM_01778 or BHNFPM_02872 or BHNFPM_03281 or BHNFPM_03506 or (BHNFPM_03532 and BHNFPM_01777)

97. Deoxyguanylate kinase (dGMP:ATP) (DGK1), EC 2.7.4.12, 2.7.4.13, 2.7.4.8
   ATP + DGMP ⇌ ADP + DGDP  (cytosol)
   Genes: BHNFPM_01976

98. Nucleoside-diphosphate kinase (ATP:dGDP) (NDPK5), EC 2.7.4.6
   ATP + DGDP ⇌ ADP + DGTP  (cytosol)
   Genes: BHNFPM_02712

99. Nucleoside triphosphate pyrophosphorylase (dgtp) (NTPP1), EC 3.6.1.-, 3.6.1.19, 3.6.1.9
   DGTP + H2O → DGMP + H+ + Diphosphate  (cytosol)
   Genes: BHNFPM_00077 or BHNFPM_01143 or BHNFPM_02626 or BHNFPM_02693

100. 5'-nucleotidase (dGMP) (NTD8), EC 3.1.3.5, 3.1.3.89
   DGMP + H2O → Deoxyguanosine + Phosphate  (cytosol)
   Genes: BHNFPM_03750 or BHNFPM_03821

101. Ribonucleoside-diphosphate reductase (UDP) (RNDR4), EC 1.17.4.1
   Reduced thioredoxin + UDP → DUDP + H2O + Oxidized thioredoxin  (cytosol)
   Genes: BHNFPM_01777 or BHNFPM_01778 or BHNFPM_02872 or BHNFPM_03281 or (BHNFPM_03506 and BHNFPM_03532)

102. Ribonucleoside triphosphate reductase  ATP (RNTR1), EC 1.17.4.2
   ATP + Reduced thioredoxin → DATP + H2O + Oxidized thioredoxin  (cytosol)
   Genes: BHNFPM_03532

103. Ribonucleoside triphosphate reductase  GTP (RNTR2), EC 1.17.4.2
   GTP + Reduced thioredoxin → DGTP + H2O + Oxidized thioredoxin  (cytosol)
   Genes: BHNFPM_03532